AGORA2 Bacillus cereus BAG2X1 1: Vitamin A metabolism
Organism: Bacillus cereus BAG2X1 1
4 reactions and 9 genes.

1. Retinol Dehydrogenase (All-Trans), EC 1.1.1.1, 1.1.1.105
   NAD+ + All-trans-Retinol ⇌ H+ + NADH + All-trans-Retinal  (cytosol)
   Genes: WP_000645276.1 or ICU_RS05205 or ICU_RS13855 or WP_001214233.1 or WP_001158491.1 or WP_000816194.1

2. Retinol Isomerase (11-Cis), EC 5.2.1.7
   All-trans-Retinol ⇌ 11-cis-retinol  (cytosol)
   Genes: WP_001231042.1

3. Long-Chain-Alcohol O-Fatty-Acyltransferase, EC 2.3.1.75, 2.3.1.76, 2.3.1.135
   Palmitoyl-CoA (n-C16:0CoA) + 11-cis-retinol ⇌ 11-Cis-Retinyl-Palmitate + CoA  (cytosol)
   Genes: ICU_RS00575 or WP_000067211.1

4. Acyl-CoA:retinol O-acyltransferase
   Acyl coenzyme A + All-trans-Retinol ⇌ Retinyl Ester + CoA + H+  (cytosol)
   Genes: WP_000067211.1 or ICU_RS00575

Genes: ICU_RS00575, WP_000067211.1, WP_000645276.1, ICU_RS05205, ICU_RS13855, WP_001214233.1, WP_001158491.1, WP_000816194.1, WP_001231042.1